Inositol phosphate metabolism in Mycolicibacterium vaccae 95051
Subsystem of KBase model GCF_001655245.1, a genome-scale metabolic model of Mycolicibacterium vaccae 95051. It holds 7 reactions and 7 genes.
The model file names no subsystems; reactions are grouped by the subsystem or pathway that their identifiers have in BiGG, VMH, KEGG or MetaCyc, so a group may be only a fragment of its pathway.

reaction | equation | compartment | EC | gene rule | PMID
rxn00881_c0: 1D-myo-Inositol 1-phosphate phosphohydrolase | H2O + Inositol 1-phosphate => Phosphate + L-Inositol | cytosol | 3.1.3.25 | MYVA_RS11390 | -
rxn00609_c0: myo-Inositol-1-phosphate synthase | Inositol 1-phosphate <=> D-glucose-6-phosphate | cytosol | - | MYVA_RS29020 | -
rxn01176_c0: 2-Deoxy-5-keto-D-gluconic acid 6-phosphate Dihydroxyacetone phosphate-lyase | DKHP <=> Glycerone-phosphate + 3-Oxopropanoate | cytosol | 4.1.2.29 | MYVA_RS18625 | -
rxn00882_c0: 1D-myo-Inositol 4-phosphate phosphohydrolase | H2O + Inositol 4-phosphate => Phosphate + L-Inositol | cytosol | 3.1.3.25 | MYVA_RS11390 | -
rxn02007_c0: 2,4,6/3,5-Pentahydroxycyclohexanone hydro-lyase | 2-Inosose => H2O + DKDI | cytosol | 4.2.1.44 | MYVA_RS01735 and MYVA_RS18575 | -
rxn12147_c0: 3D-(3,5/4)-Trihydroxycyclohexane-1,2-dione acylhydrolase (decyclizing) | H2O + DKDI => H+ + 5-Deoxy glucuronic acid | cytosol | 3.7.1.-, 3.7.1.22 | MYVA_RS18635 | -
rxn12146_c0: 5-Deoxy-glucuranate isomerase | 5-Deoxy glucuronic acid <=> DKH | cytosol | 5.3.1.- | MYVA_RS18630 | -

Genes: MYVA_RS11390, MYVA_RS29020, MYVA_RS18625, MYVA_RS18630, MYVA_RS01735, MYVA_RS18575, MYVA_RS18635